Organism: Drosophila melanogaster
Category: Metabolic

## Summary
A triglyceride (TG, triacylglycerol, TAG, or triacylglyceride) is an ester derived from glycerol and three fatty acids. Triglycerides are the main constituents of body fat in humans and other animals, as well as vegetable fat (Wikipedia). De novo biosynthesis of triglycerides is also known as the phosphatidic acid pathway. All membrane-localized enzymes are coloured dark green in the image. First, dihydroxyacetone phosphate (or glycerone phosphate) from glycolysis is used by the cytoplasmic enzyme glycerol-3-phosphate dehydrogenase [NAD(+)] to synthesize sn-glycerol 3-phosphate. Second, the mitochondrial outer membrane enzyme glycerol-3-phosphate acyltransferase esterifies an acyl-group to the sn-1 position of sn-glycerol 3-phosphate to form 1-acyl-sn-glycerol 3-phosphate (lysophosphatidic acid or LPA). The next three steps are localized to the endoplasmic reticulum membrane. The enzyme 1-acyl-sn-glycerol-3-phosphate acyltransferase converts LPA into phosphatidic acid (1,2-diacyl-sn-glycerol 3-phosphate) by esterifying an acyl-group to the sn-2 position of the glycerol backbone. Next, phosphatidate phosphatase catalyzes the conversion of phosphatidic acid into diacylglycerol. Last, the enzyme diacylglycerol O-acyltransferase synthesizes triacylglycerol from diacylglycerol and a fatty acyl-CoA.

## Reactions and transport
1. NADH + Dihydroxyacetone phosphate + Hydrogen Ion => NAD + Glycerol 3-phosphate; enzyme: Glycerol-3-phosphate dehydrogenase [NAD(+)], cytoplasmic (Gpdh)
2. Stearoyl-CoA + Glycerol 3-phosphate => Coenzyme A + LPA(18:0/0:0); enzyme: BcDNA.GH07066 (mino)
3. Transport: LPA(18:0/0:0) [Mitochondrial Outer Membrane] => LPA(18:0/0:0) [Endoplasmic Reticulum Membrane]
4. LPA(18:0/0:0) + Stearidonoyl-CoA => Coenzyme A + PA(18:0/18:4(6Z,9Z,12Z,15Z)); enzyme: 1-acyl-sn-glycerol-3-phosphate acyltransferase (Agpat1)
5. Water + PA(18:0/18:4(6Z,9Z,12Z,15Z)) => DG(18:0/18:4(6Z,9Z,12Z,15Z)/0:0) + Phosphate; enzyme: Phosphatidate phosphatase (wun)
6. DG(18:0/18:4(6Z,9Z,12Z,15Z)/0:0) + Stearidonoyl-CoA => Coenzyme A + TG(18:0/18:4(6Z,9Z,12Z,15Z)/18:4(6Z,9Z,12Z,15Z)); enzyme: O-acyltransferase (CG8112)

## Linked pathways
Glycolysis via Dihydroxyacetone phosphate

## Proteins
Putative phosphatidate phosphatase (wun, Q9V576); BcDNA.GH07066 (mino, Q9Y137); O-acyltransferase (CG8112, Q8MYW9); 1-acyl-sn-glycerol-3-phosphate acyltransferase (Agpat1, Q9VYJ4); Glycerol-3-phosphate dehydrogenase [NAD(+)], cytoplasmic (Gpdh, Q9VML0)

## Metabolites
Coenzyme A; DG(18:0/18:4(6Z,9Z,12Z,15Z)/0:0); Dihydroxyacetone phosphate; Glycerol 3-phosphate; Hydrogen Ion; LPA(18:0/0:0); NAD; NADH; PA(18:0/18:4(6Z,9Z,12Z,15Z)); Phosphate; Stearidonoyl-CoA; Stearoyl-CoA; TG(18:0/18:4(6Z,9Z,12Z,15Z)/18:4(6Z,9Z,12Z,15Z)); Water

Pathway: De Novo Triacylglycerol Biosynthesis TG(18:0/18:4(6Z,9Z,12Z,15Z)/18:4(6Z,9Z,12Z,15Z)) (SMP0096068, PW097091)